Reactions with no subsystem in Microbacterium testaceum StLB037 (part 1 of 2)
Subsystem of KBase model GCF_000202635.1, a genome-scale metabolic model of Microbacterium testaceum StLB037. It holds 214 reactions and 199 genes.

1. FACOAL160(ISO), EC 6.2.1.3
   ATP + CoA + fa6 → PPi + AMP + fa6coa  (cytosol)
   Genes: MTES_RS07935 and MTES_RS10425 and MTES_RS16275 and MTES_RS00590 and MTES_RS11310 and MTES_RS06915 and MTES_RS17085 and MTES_RS09480

2. isohexadecanoyl-1-acylglycerol-3-phosphate O-acyltransferase, EC 2.3.1.51
   fa6coa + 1-isohexadecanoyl-sn-glycerol 3-phosphate → CoA + H+ + 1,2-diisohexadecanoyl-sn-glycerol 3-phosphate  (cytosol)
   Genes: MTES_RS00580 and MTES_RS15980 and MTES_RS01920

3. isohexadecanoyl-phosphatidate cytidylyltransferase, EC 2.7.7.41
   CTP + 1,2-diisohexadecanoyl-sn-glycerol 3-phosphate ⇌ PPi + H+ + CDP-1,2-diisohexadecanoylglycerol  (cytosol)
   Genes: MTES_RS16200

4. isohexadecanoyl-CDPdiacylglycerol:sn-glycerol-3-phosphate 3-phosphatidyltransferase, EC 2.7.8.5
   Glycerol-3-phosphate + CDP-1,2-diisohexadecanoylglycerol ⇌ CMP + Diisohexadecanoylphosphatidylglycerophosphate  (cytosol)
   Genes: MTES_RS01505

5. 14-methyl-pentadecanoyl-ACP:[acyl-carrier-protein] transferase, EC 2.3.1.0
   CoA + 2 H+ + 14-methyl-pentadecanoyl-ACP ⇌ fa6coa + ACP  (cytosol)
   Genes: MTES_RS17010

6. [Acyl-carrier-protein] acetyltransferase
   CoA + Myristoyl-ACP ⇌ Myristoyl-CoA + ACP  (cytosol)
   Genes: MTES_RS17010

7. myristoyl-1-acylglycerol-3-phosphate O-acyltransferase, EC 2.3.1.51
   H+ + Myristoyl-CoA + 1-tetradecanoyl-sn-glycerol 3-phosphate → CoA + 1,2-ditetradecanoyl-sn-glycerol 3-phosphate  (cytosol)
   Genes: MTES_RS00580 and MTES_RS15980 and MTES_RS01920

8. stearyl-ACP:[acyl-carrier-protein] transferase, EC 2.3.1.3
   CoA + H+ + Octodecanoyl-ACP ⇌ strcoa + ACP  (cytosol)
   Genes: MTES_RS17010

9. stearoyl-1-acylglycerol-3-phosphate O-acyltransferase, EC 2.3.1.51
   H+ + strcoa + 1-octadecanoyl-sn-glycerol 3-phosphate → CoA + 1,2-dioctadecanoyl-sn-glycerol 3-phosphate  (cytosol)
   Genes: MTES_RS00580 and MTES_RS01920 and MTES_RS15980

10. 13-methyl-tetra-decanoyl-ACP:[acyl-carrier-protein] transferase, EC 2.3.1.0
   CoA + 2 H+ + 13-methyl-tetra-decanoyl-ACP ⇌ fa3coa + ACP  (cytosol)
   Genes: MTES_RS17010

11. isopentadecanoyl-1-acylglycerol-3-phosphate O-acyltransferase, EC 2.3.1.51
   fa3coa + 1-isopentadecanoyl-sn-glycerol 3-phosphate → CoA + H+ + 1,2-diisopentadecanoyl-sn-glycerol 3-phosphate  (cytosol)
   Genes: MTES_RS00580 and MTES_RS01920 and MTES_RS15980

12. isopentadecanoyl-phosphatidate cytidylyltransferase, EC 2.7.7.41
   CTP + 1,2-diisopentadecanoyl-sn-glycerol 3-phosphate ⇌ PPi + H+ + CDP-1,2-diisopentadecanoylglycerol  (cytosol)
   Genes: MTES_RS16200

13. isopentadecanoyl-CDPdiacylglycerol:sn-glycerol-3-phosphate 3-phosphatidyltransferase, EC 2.7.8.5
   Glycerol-3-phosphate + CDP-1,2-diisopentadecanoylglycerol ⇌ CMP + Diisopentadecanoylphosphatidylglycerophosphate  (cytosol)
   Genes: MTES_RS01505

14. 2-methylbutanoyl-CoA:[acyl-carrier-protein] transferase, EC 2.3.1.0
   2-Methylbutyryl-CoA + ACP ⇌ CoA + H+ + 2-methylbutyryl-ACP  (cytosol)
   Genes: MTES_RS17010

15. 4-methyl-3-oxo-hexanoyl-ACP:malonyl-[acyl-carrier-protein] C-acyltransferase (decarboxylating), EC 2.3.1.0
   Malonyl-acyl-carrierprotein- + 2-methylbutyryl-ACP → CO2 + ACP + 4-methyl-3-oxo-hexanoyl-ACP  (cytosol)
   Genes: MTES_RS17005 and MTES_RS16995

16. 2-methylpropionyl-CoA:[acyl-carrier-protein] transferase, EC 2.3.1.0
   Isobutyryl-CoA + ACP ⇌ CoA + H+ + isobutyryl-ACP  (cytosol)
   Genes: MTES_RS17010

17. 2-methylpropionyl-ACP:malonyl-[acyl-carrier-protein] C-acyltransferase (decarboxylating), EC 2.3.1.0
   Malonyl-acyl-carrierprotein- + isobutyryl-ACP → CO2 + ACP + 4-methyl-3-oxo-pentanoyl-ACP  (cytosol)
   Genes: MTES_RS17005 and MTES_RS16995

18. 14-methyl-hexa-decanoyl-ACP:[acyl-carrier-protein] transferase, EC 2.3.1.0
   CoA + 2 H+ + 14-methyl-hexa-decanoyl-ACP ⇌ fa12coa + ACP  (cytosol)
   Genes: MTES_RS17010

19. anteisoheptadecanoyl-1-acylglycerol-3-phosphate O-acyltransferase, EC 2.3.1.51
   fa12coa + 1-anteisoheptadecanoyl-sn-glycerol 3-phosphate → CoA + H+ + 1,2-dianteisoheptadecanoyl-sn-glycerol 3-phosphate  (cytosol)
   Genes: MTES_RS00580 and MTES_RS15980 and MTES_RS01920

20. anteisoheptadecanoyl-phosphatidate cytidylyltransferase, EC 2.7.7.41
   CTP + 1,2-dianteisoheptadecanoyl-sn-glycerol 3-phosphate ⇌ PPi + H+ + CDP-1,2-dianteisoheptadecanoylglycerol  (cytosol)
   Genes: MTES_RS16200

21. anteisoheptadecanoyl-CDPdiacylglycerol:sn-glycerol-3-phosphate 3-phosphatidyltransferase, EC 2.7.8.5
   Glycerol-3-phosphate + CDP-1,2-dianteisoheptadecanoylglycerol ⇌ CMP + Dianteisoheptadecanoylphosphatidylglycerophosphate  (cytosol)
   Genes: MTES_RS01505

22. anteisoheptadecanoyl-Phosphatidylglycerophosphate phosphohydrolase, EC 3.1.3.27
   H2O + Dianteisoheptadecanoylphosphatidylglycerophosphate → Phosphate + H+ + Dianteisoheptadecanoylphosphatidylglycerol  (cytosol)

23. anteisoheptadecanoyl-cardiolipin synthase
   2 Dianteisoheptadecanoylphosphatidylglycerol ⇌ Glycerol + Anteisoheptadecanoylcardiolipin (B. subtilis)  (cytosol)
   Genes: MTES_RS05200

24. stearoyl-cardiolipin synthase
   2 Phosphatidylglycerol dioctadecanoyl ⇌ Glycerol + Stearoylcardiolipin (B. subtilis)  (cytosol)
   Genes: MTES_RS05200

25. isoheptadecanoyl-cardiolipin synthase
   2 Diisoheptadecanoylphosphatidylglycerol ⇌ Glycerol + Isoheptadecanoylcardiolipin (B. subtilis)  (cytosol)
   Genes: MTES_RS05200

26. myristoyl-cardiolipin synthase
   2 Phosphatidylglycerol ditetradecanoyl ⇌ Glycerol + Myristoylcardiolipin (B. subtilis)  (cytosol)
   Genes: MTES_RS05200

27. isohexadecanoyl-cardiolipin synthase
   2 Diisohexadecanoylphosphatidylglycerol ⇌ Glycerol + Isohexadecanoylcardiolipin (B. subtilis)  (cytosol)
   Genes: MTES_RS05200

28. isopentadecanoyl-cardiolipin synthase
   2 Diisopentadecanoylphosphatidylglycerol ⇌ Glycerol + Isopentadecanoylcardiolipin (B. subtilis)  (cytosol)
   Genes: MTES_RS05200

29. palmitoyl-cardiolipin synthase
   2 Phosphatidylglycerol dihexadecanoyl ⇌ Glycerol + Palmitoylcardiolipin (B. subtilis)  (cytosol)
   Genes: MTES_RS05200

30. isotetradecanoyl-cardiolipin synthase
   2 Diisotetradecanoylphosphatidylglycerol ⇌ Glycerol + Isotetradecanoylcardiolipin (B. subtilis)  (cytosol)
   Genes: MTES_RS05200

31. anteisopentadecanoyl-cardiolipin synthase
   2 Dianteisopentadecanoylphosphatidylglycerol ⇌ Glycerol + Anteisopentadecanoylcardiolipin (B. subtilis)  (cytosol)
   Genes: MTES_RS05200

32. GramNegativeBiomass auto biomass
   35.5403 H2O + 40.1102 ATP + 0.00309647 NAD + 0.00309647 NADP + 0.00309647 CoA + 0.00309647 FAD + 0.00309647 Pyridoxal phosphate + 0.00309647 S-Adenosyl-L-methionine + 0.219088 L-Glutamate + 0.00309647 Heme + 0.00309647 Mn2+ + 0.50987 Glycine + 0.00309647 Zn2+ + 0.427934 L-Alanine + 0.135407 GTP + 0.285438 L-Lysine + 0.200831 L-Aspartate + 0.00309647 GSH + 0.00309647 Sulfate + 0.246697 L-Arginine + 0.0841036 CTP + 0.219088 L-Glutamine + 0.179456 L-Serine + 0.00309647 TPP + 0.00309647 Cu2+ + 0.127801 L-Methionine + 0.0908319 UTP + 0.00309647 Ca2+ + 0.0472019 L-Tryptophan + 0.154519 L-Phenylalanine + 0.120677 L-Tyrosine + 0.0761465 L-Cysteine + 0.00309647 Tetrahydrofolate + 0.00309647 Cl- + 0.375389 L-Leucine + 0.00951428 dATP + 0.00309647 Putrescine + 0.0792636 L-Histidine + 0.184355 L-Proline + 0.200831 L-Asparagine + 0.00309647 Co2+ + 0.352233 L-Valine + 0.211073 L-Threonine + 0.00309647 Calomide + 0.00309647 10-Formyltetrahydrofolate + 0.00309647 K+ + 0.00309647 Riboflavin + 0.0225203 dGTP + 0.00309647 Mg + 0.00309647 Spermidine + 0.241799 L-Isoleucine + 0.00309647 5-Methyltetrahydrofolate + 0.0225203 dCTP + 0.00951428 TTP + 0.00309647 Siroheme + 0.0250106 Bactoprenyl diphosphate + 0.00309647 Fe2+ + 0.00309647 fe3 + 0.00309647 ACP + 0.00309647 2-Demethylmenaquinone 8 + 0.0250106 core oligosaccharide lipid A + 0.00309647 Menaquinone 8 + 0.010648 phosphatidylethanolamine dioctadecanoyl + 0.010648 Phosphatidylglycerol dioctadecanoyl + 0.00309647 Ubiquinone-8 + 0.0250106 Peptidoglycan polymer (n subunits) + 0.010648 Diisoheptadecanoylphosphatidylethanolamine + 0.010648 Dianteisoheptadecanoylphosphatidylethanolamine + 0.010648 Diisoheptadecanoylphosphatidylglycerol + 0.010648 Dianteisoheptadecanoylphosphatidylglycerol + 0.010648 Stearoylcardiolipin (B. subtilis) + 0.010648 Isoheptadecanoylcardiolipin (B. subtilis) + 0.010648 Anteisoheptadecanoylcardiolipin (B. subtilis) + Protein biosynthesis + DNA replication + RNA transcription → 40 ADP + 39.9969 Phosphate + 0.484587 PPi + 40 H+ + 0.00309647 Dimethylbenzimidazole + 0.00309647 Cobinamide + Biomass + 0.00309647 apo-ACP + 0.0250106 Peptidoglycan polymer (n-1 subunits)  (cytosol)

33. Teichoic acid (glucose substituted) export, EC 3.6.3.40
   Prenol-45n teichoic acid-glucose substituted + Peptidoglycan polymer (n-1 subunits) ⇌ H+ + Undecaprenylphosphate + glycerol teichoic acid (n=45), linked, glucose substituted  (cytosol)
   Genes: MTES_RS02780

34. Teichoic acid (unsubstituted) export, EC 3.6.3.40
   Prenol-45n teichoic acid + Peptidoglycan polymer (n-1 subunits) ⇌ H+ + Undecaprenylphosphate + glycerol teichoic acid (n=45), linked, unsubstituted  (cytosol)
   Genes: MTES_RS02780

35. Teichoic acid (D-alanine substituted) export, EC 3.6.3.40
   Prenol-45n teichoic acid-alanine substituted + Peptidoglycan polymer (n-1 subunits) ⇌ H+ + Undecaprenylphosphate + glycerol teichoic acid (n=45), linked, D-ala substituted  (cytosol)
   Genes: MTES_RS02780

36. Peptidoglycan subunit synthesis
   Undecaprenyl-diphospho-N-acetylmuramoyl--N-acetylglucosamine-L-ala-D-glu-meso-2-6-diaminopimeloyl-D-ala-D-ala + Peptidoglycan polymer (n-1 subunits) ⇌ Bactoprenyl diphosphate + Peptidoglycan polymer (n subunits)  (cytosol)
   Genes: MTES_RS13110

37. anteisoheptadecanoyl-CDPdiacylglycerol-serine O-phosphatidyltransferase, EC 2.7.8.8
   L-Serine + CDP-1,2-dianteisoheptadecanoylglycerol → CMP + 2 H+ + Dianteisoheptadecanoylphosphatidylserine  (cytosol)

38. anteisoheptadecanoyl-phosphatidylserine decarboxylase, EC 4.1.1.65
   2 H+ + Dianteisoheptadecanoylphosphatidylserine → CO2 + Dianteisoheptadecanoylphosphatidylethanolamine  (cytosol)

39. anteisoheptadecanoyl-glycerol-3-phosphate O-acyltransferase, EC 2.3.1.15
   Glycerol-3-phosphate + fa12coa → CoA + 1-anteisoheptadecanoyl-sn-glycerol 3-phosphate  (cytosol)

40. 12-methyl-tetra-decanoyl-ACP:[acyl-carrier-protein] transferase, EC 2.3.1.0
   CoA + 2 H+ + 12-methyl-tetra-decanoyl-ACP ⇌ fa4coa + ACP  (cytosol)
   Genes: MTES_RS17010

41. anteisopentadecanoyl-1-acylglycerol-3-phosphate O-acyltransferase, EC 2.3.1.51
   fa4coa + 1-anteisopentadecanoyl-sn-glycerol 3-phosphate → CoA + H+ + 1,2-dianteisopentadecanoyl-sn-glycerol 3-phosphate  (cytosol)
   Genes: MTES_RS00580 and MTES_RS01920 and MTES_RS15980

42. anteisopentadecanoyl-phosphatidate cytidylyltransferase, EC 2.7.7.41
   CTP + 1,2-dianteisopentadecanoyl-sn-glycerol 3-phosphate ⇌ PPi + H+ + CDP-1,2-dianteisopentadecanoylglycerol  (cytosol)
   Genes: MTES_RS16200

43. anteisopentadecanoyl-CDPdiacylglycerol:sn-glycerol-3-phosphate 3-phosphatidyltransferase, EC 2.7.8.5
   Glycerol-3-phosphate + CDP-1,2-dianteisopentadecanoylglycerol ⇌ CMP + Dianteisopentadecanoylphosphatidylglycerophosphate  (cytosol)
   Genes: MTES_RS01505

44. 12-methyl-tridecanoyl-ACP:[acyl-carrier-protein] transferase, EC 2.3.1.0
   CoA + 2 H+ + 12-methyl-tridecanoyl-ACP ⇌ fa1coa + ACP  (cytosol)
   Genes: MTES_RS17010

45. isotetradecanoyl-1-acylglycerol-3-phosphate O-acyltransferase, EC 2.3.1.51
   fa1coa + 1-isotetradecanoyl-sn-glycerol 3-phosphate → CoA + H+ + 1,2-diisotetradecanoyl-sn-glycerol 3-phosphate  (cytosol)
   Genes: MTES_RS00580 and MTES_RS01920 and MTES_RS15980

46. isotetradecanoyl-phosphatidate cytidylyltransferase, EC 2.7.7.41
   CTP + 1,2-diisotetradecanoyl-sn-glycerol 3-phosphate ⇌ PPi + H+ + CDP-1,2-diisotetradecanoylglycerol  (cytosol)
   Genes: MTES_RS16200

47. isotetradecanoyl-CDPdiacylglycerol:sn-glycerol-3-phosphate 3-phosphatidyltransferase, EC 2.7.8.5
   Glycerol-3-phosphate + CDP-1,2-diisotetradecanoylglycerol ⇌ CMP + Diisotetradecanoylphosphatidylglycerophosphate  (cytosol)
   Genes: MTES_RS01505

48. 15-methyl-hexa-decanoyl-ACP:[acyl-carrier-protein] transferase, EC 2.3.1.0
   CoA + 2 H+ + 15-methyl-hexa-decanoyl-ACP ⇌ fa11coa + ACP  (cytosol)
   Genes: MTES_RS17010

49. isoheptadecanoyl-1-acylglycerol-3-phosphate O-acyltransferase, EC 2.3.1.51
   fa11coa + 1-isoheptadecanoyl-sn-glycerol 3-phosphate → CoA + H+ + 1,2-diisoheptadecanoyl-sn-glycerol 3-phosphate  (cytosol)
   Genes: MTES_RS00580 and MTES_RS15980 and MTES_RS01920

50. isoheptadecanoyl-phosphatidate cytidylyltransferase, EC 2.7.7.41
   CTP + 1,2-diisoheptadecanoyl-sn-glycerol 3-phosphate ⇌ PPi + H+ + CDP-1,2-diisoheptadecanoylglycerol  (cytosol)
   Genes: MTES_RS16200

51. isoheptadecanoyl-CDPdiacylglycerol:sn-glycerol-3-phosphate 3-phosphatidyltransferase, EC 2.7.8.5
   Glycerol-3-phosphate + CDP-1,2-diisoheptadecanoylglycerol ⇌ CMP + Diisoheptadecanoylphosphatidylglycerophosphate  (cytosol)
   Genes: MTES_RS01505

52. isoheptadecanoyl-Phosphatidylglycerophosphate phosphohydrolase, EC 3.1.3.27
   H2O + Diisoheptadecanoylphosphatidylglycerophosphate → Phosphate + H+ + Diisoheptadecanoylphosphatidylglycerol  (cytosol)

53. isoheptadecanoyl-CDPdiacylglycerol-serine O-phosphatidyltransferase, EC 2.7.8.8
   L-Serine + CDP-1,2-diisoheptadecanoylglycerol → CMP + 2 H+ + Diisoheptadecanoylphosphatidylserine  (cytosol)

54. isoheptadecanoyl-phosphatidylserine decarboxylase, EC 4.1.1.65
   2 H+ + Diisoheptadecanoylphosphatidylserine → CO2 + Diisoheptadecanoylphosphatidylethanolamine  (cytosol)

55. isoheptadecanoyl-glycerol-3-phosphate O-acyltransferase, EC 2.3.1.15
   Glycerol-3-phosphate + fa11coa → CoA + 1-isoheptadecanoyl-sn-glycerol 3-phosphate  (cytosol)

56. 3-methylbutanoyl-CoA:[acyl-carrier-protein] transferase, EC 2.3.1.0
   Isovaleryl-CoA + ACP ⇌ CoA + H+ + isovaleryl-ACP  (cytosol)
   Genes: MTES_RS17010

57. 3-methylbutanoyl-ACP:malonyl-[acyl-carrier-protein] C-acyltransferase (decarboxylating), EC 2.3.1.0
   Malonyl-acyl-carrierprotein- + isovaleryl-ACP → CO2 + ACP + 5-methyl-3-oxo-hexanoyl-ACP  (cytosol)
   Genes: MTES_RS17005 and MTES_RS16995

58. [Acyl-carrier-protein] acetyltransferase
   Lauroyl-CoA + ACP → CoA + Dodecanoyl-ACP  (cytosol)

59. 5-methyl-3-oxo-hexanoyl-ACP:NADP+ oxidoreductase, EC 1.1.1.0
   NADPH + H+ + 5-methyl-3-oxo-hexanoyl-ACP ⇌ NADP + 5-methyl-3-hydroxy-hexanoyl-ACP  (cytosol)
   Genes: MTES_RS05475 and MTES_RS08110 and MTES_RS09830 and MTES_RS10440 and MTES_RS12620 and MTES_RS18020 and MTES_RS08930 and MTES_RS08520 and MTES_RS11805 and MTES_RS02385 and MTES_RS06170

60. 5-methyl-3-hydroxy-hexanoyl-ACP hydro-lyase, EC 4.2.1.0
   5-methyl-3-hydroxy-hexanoyl-ACP → H2O + 5-methyl-trans-hex-2-enoyl-ACP  (cytosol)

61. 5-methyl-trans-hex-2-enoyl-ACP:NADP+ oxidoreductase (A-specific), EC 1.3.1.0
   NADPH + H+ + 5-methyl-trans-hex-2-enoyl-ACP → NADP + 5-methyl-hexanoyl-ACP  (cytosol)
   Genes: MTES_RS17750

62. 5-methyl-hexanoyl-ACP:malonyl-[acyl-carrier-protein] C-acyltransferase (decarboxylating), EC 2.3.1.0
   Malonyl-acyl-carrierprotein- + 5-methyl-hexanoyl-ACP → CO2 + ACP + 7-methyl-3-oxo-octanoyl-ACP  (cytosol)
   Genes: MTES_RS17005 and MTES_RS16995

63. 7-methyl-3-oxo-octanoyl-ACP:NADP+ oxidoreductase, EC 1.1.1.0
   NADPH + H+ + 7-methyl-3-oxo-octanoyl-ACP ⇌ NADP + 7-methyl-3-hydroxy-octanoyl-ACP  (cytosol)
   Genes: MTES_RS05475 and MTES_RS08110 and MTES_RS09830 and MTES_RS10440 and MTES_RS12620 and MTES_RS18020 and MTES_RS08930 and MTES_RS08520 and MTES_RS11805 and MTES_RS02385 and MTES_RS06170

64. 7-methyl-3-hydroxy-octanoyl-ACP hydro-lyase, EC 4.2.1.0
   7-methyl-3-hydroxy-octanoyl-ACP → H2O + 7-methyl-trans-oct-2-enoyl-ACP  (cytosol)

65. 7-methyl-trans-oct-2-enoyl-ACP:NADP+ oxidoreductase (A-specific), EC 1.3.1.0
   NADPH + H+ + 7-methyl-trans-oct-2-enoyl-ACP → NADP + 7-methyl-octanoyl-ACP  (cytosol)
   Genes: MTES_RS17750

66. 7-methyl-octanoyl-ACP:malonyl-[acyl-carrier-protein] C-acyltransferase (decarboxylating), EC 2.3.1.0
   Malonyl-acyl-carrierprotein- + 7-methyl-octanoyl-ACP → CO2 + ACP + 9-methyl-3-oxo-decanoyl-ACP  (cytosol)
   Genes: MTES_RS17005 and MTES_RS16995

67. 9-methyl-3-oxo-decanoyl-ACP:NADP+ oxidoreductase, EC 1.1.1.0
   NADPH + H+ + 9-methyl-3-oxo-decanoyl-ACP ⇌ NADP + 9-methyl-3-hydroxy-decanoyl-ACP  (cytosol)
   Genes: MTES_RS05475 and MTES_RS08110 and MTES_RS09830 and MTES_RS10440 and MTES_RS18020 and MTES_RS12620 and MTES_RS08930 and MTES_RS08520 and MTES_RS11805 and MTES_RS02385 and MTES_RS06170

68. 9-methyl-3-hydroxy-decanoyl-ACP hydro-lyase, EC 4.2.1.0
   9-methyl-3-hydroxy-decanoyl-ACP → H2O + 9-methyl-trans-dec-2-enoyl-ACP  (cytosol)

69. 9-methyl-trans-dec-2-enoyl-ACP:NADP+ oxidoreductase (A-specific), EC 1.3.1.0
   NADPH + H+ + 9-methyl-trans-dec-2-enoyl-ACP → NADP + 9-methyl-decanoyl-ACP  (cytosol)
   Genes: MTES_RS17750

70. 9-methyl-decanoyl-ACP:malonyl-[acyl-carrier-protein] C-acyltransferase (decarboxylating), EC 2.3.1.0
   Malonyl-acyl-carrierprotein- + 9-methyl-decanoyl-ACP → CO2 + ACP + 11-methyl-3-oxo-dodecanoyl-ACP  (cytosol)
   Genes: MTES_RS17005 and MTES_RS16995

71. 11-methyl-3-oxo-dodecanoyl-ACP:NADP+ oxidoreductase, EC 1.1.1.0
   NADPH + H+ + 11-methyl-3-oxo-dodecanoyl-ACP ⇌ NADP + 11-methyl-3-hydroxy-dodecanoyl-ACP  (cytosol)
   Genes: MTES_RS05475 and MTES_RS08110 and MTES_RS12620 and MTES_RS10440 and MTES_RS18020 and MTES_RS09830 and MTES_RS08930 and MTES_RS08520 and MTES_RS11805 and MTES_RS02385 and MTES_RS06170

72. 11-methyl-3-hydroxy-dodecanoyl-ACP hydro-lyase, EC 4.2.1.0
   11-methyl-3-hydroxy-dodecanoyl-ACP → H2O + 11-methyl-trans-dodec-2-enoyl-ACP  (cytosol)

73. 11-methyl-trans-dodec-2-enoyl-ACP:NADP+ oxidoreductase (A-specific), EC 1.3.1.0
   NADPH + H+ + 11-methyl-trans-dodec-2-enoyl-ACP → NADP + 11-methyl-dodecanoyl-ACP  (cytosol)
   Genes: MTES_RS17750

74. 11-methyl-dodecanoyl-ACP:malonyl-[acyl-carrier-protein] C-acyltransferase (decarboxylating), EC 2.3.1.0
   Malonyl-acyl-carrierprotein- + 11-methyl-dodecanoyl-ACP → CO2 + ACP + 13-methyl-3-oxo-tetra-decanoyl-ACP  (cytosol)
   Genes: MTES_RS17005 and MTES_RS16995

75. 13-methyl-3-oxo-tetra-decanoyl-ACP:NADP+ oxidoreductase, EC 1.1.1.0
   NADPH + H+ + 13-methyl-3-oxo-tetra-decanoyl-ACP ⇌ NADP + 13-methyl-3-hydroxy-tetra-decanoyl-ACP  (cytosol)
   Genes: MTES_RS05475 and MTES_RS08110 and MTES_RS09830 and MTES_RS18020 and MTES_RS12620 and MTES_RS10440 and MTES_RS08930 and MTES_RS08520 and MTES_RS11805 and MTES_RS02385 and MTES_RS06170

76. 13-methyl-3-hydroxy-tetra-decanoyl-ACP hydro-lyase, EC 4.2.1.0
   13-methyl-3-hydroxy-tetra-decanoyl-ACP → H2O + 13-methyl-trans-tetra-dec-2-enoyl-ACP  (cytosol)

77. 13-methyl-trans-tetra-dec-2-enoyl-ACP:NADP+ oxidoreductase (A-specific), EC 1.3.1.0
   NADPH + H+ + 13-methyl-trans-tetra-dec-2-enoyl-ACP → NADP + 13-methyl-tetra-decanoyl-ACP  (cytosol)
   Genes: MTES_RS17750

78. 13-methyl-tetra-decanoyl-ACP:malonyl-[acyl-carrier-protein] C-acyltransferase (decarboxylating), EC 2.3.1.0
   Malonyl-acyl-carrierprotein- + 13-methyl-tetra-decanoyl-ACP → CO2 + ACP + 15-methyl-3-oxo-hexa-decanoyl-ACP  (cytosol)
   Genes: MTES_RS17005 and MTES_RS16995

79. 15-methyl-3-oxo-hexa-decanoyl-ACP:NADP+ oxidoreductase, EC 1.1.1.0
   NADPH + H+ + 15-methyl-3-oxo-hexa-decanoyl-ACP ⇌ NADP + 15-methyl-3-hydroxy-hexa-decanoyl-ACP  (cytosol)
   Genes: MTES_RS05475 and MTES_RS08110 and MTES_RS12620 and MTES_RS10440 and MTES_RS18020 and MTES_RS09830 and MTES_RS08930 and MTES_RS08520 and MTES_RS11805 and MTES_RS02385 and MTES_RS06170

80. 15-methyl-3-hydroxy-hexa-decanoyl-ACP hydro-lyase, EC 4.2.1.0
   15-methyl-3-hydroxy-hexa-decanoyl-ACP → H2O + 15-methyl-trans-hexa-dec-2-enoyl-ACP  (cytosol)

81. 15-methyl-trans-hexa-dec-2-enoyl-ACP:NADP+ oxidoreductase (A-specific), EC 1.3.1.0
   NADPH + H+ + 15-methyl-trans-hexa-dec-2-enoyl-ACP → NADP + 15-methyl-hexa-decanoyl-ACP  (cytosol)
   Genes: MTES_RS17750

82. 4-methyl-3-oxo-pentanoyl-ACP:NADP+ oxidoreductase, EC 1.1.1.0
   NADPH + H+ + 4-methyl-3-oxo-pentanoyl-ACP ⇌ NADP + 4-methyl-3-hydroxy-pentanoyl-ACP  (cytosol)
   Genes: MTES_RS05475 and MTES_RS08110 and MTES_RS12620 and MTES_RS18020 and MTES_RS10440 and MTES_RS09830 and MTES_RS08930 and MTES_RS08520 and MTES_RS11805 and MTES_RS02385 and MTES_RS06170

83. 4-methyl-3-oxo-hexanoyl-ACP:NADP+ oxidoreductase, EC 1.1.1.0
   NADPH + H+ + 4-methyl-3-oxo-hexanoyl-ACP ⇌ NADP + 4-methyl-3-hydroxy-hexanoyl-ACP  (cytosol)
   Genes: MTES_RS05475 and MTES_RS08110 and MTES_RS09830 and MTES_RS12620 and MTES_RS18020 and MTES_RS10440 and MTES_RS08930 and MTES_RS08520 and MTES_RS11805 and MTES_RS02385 and MTES_RS06170

84. 4-methyl-3-hydroxy-hexanoyl-ACP hydro-lyase, EC 4.2.1.0
   4-methyl-3-hydroxy-hexanoyl-ACP → H2O + 4-methyl-trans-hex-2-enoyl-ACP  (cytosol)

85. 4-methyl-trans-hex-2-enoyl-ACP:NADP+ oxidoreductase (A-specific), EC 1.3.1.0
   NADPH + H+ + 4-methyl-trans-hex-2-enoyl-ACP → NADP + 4-methyl-hexanoyl-ACP  (cytosol)
   Genes: MTES_RS17750

86. 4-methyl-hexanoyl-ACP:malonyl-[acyl-carrier-protein] C-acyltransferase (decarboxylating), EC 2.3.1.0
   Malonyl-acyl-carrierprotein- + 4-methyl-hexanoyl-ACP → CO2 + ACP + 6-methyl-3-oxo-octanoyl-ACP  (cytosol)
   Genes: MTES_RS17005 and MTES_RS16995

87. 6-methyl-3-oxo-octanoyl-ACP:NADP+ oxidoreductase, EC 1.1.1.0
   NADPH + H+ + 6-methyl-3-oxo-octanoyl-ACP ⇌ NADP + 6-methyl-3-hydroxy-octanoyl-ACP  (cytosol)
   Genes: MTES_RS05475 and MTES_RS08110 and MTES_RS09830 and MTES_RS10440 and MTES_RS18020 and MTES_RS12620 and MTES_RS08930 and MTES_RS08520 and MTES_RS11805 and MTES_RS02385 and MTES_RS06170

88. 6-methyl-3-hydroxy-octanoyl-ACP hydro-lyase, EC 4.2.1.0
   6-methyl-3-hydroxy-octanoyl-ACP → H2O + 6-methyl-trans-oct-2-enoyl-ACP  (cytosol)

89. 6-methyl-trans-oct-2-enoyl-ACP:NADP+ oxidoreductase (A-specific), EC 1.3.1.0
   NADPH + H+ + 6-methyl-trans-oct-2-enoyl-ACP → NADP + 6-methyl-octanoyl-ACP  (cytosol)
   Genes: MTES_RS17750

90. 6-methyl-octanoyl-ACP:malonyl-[acyl-carrier-protein] C-acyltransferase (decarboxylating), EC 2.3.1.0
   Malonyl-acyl-carrierprotein- + 6-methyl-octanoyl-ACP → CO2 + ACP + 8-methyl-3-oxo-decanoyl-ACP  (cytosol)
   Genes: MTES_RS17005 and MTES_RS16995

91. 8-methyl-3-oxo-decanoyl-ACP:NADP+ oxidoreductase, EC 1.1.1.0
   NADPH + H+ + 8-methyl-3-oxo-decanoyl-ACP ⇌ NADP + 8-methyl-3-hydroxy-decanoyl-ACP  (cytosol)
   Genes: MTES_RS05475 and MTES_RS08110 and MTES_RS09830 and MTES_RS10440 and MTES_RS12620 and MTES_RS18020 and MTES_RS08930 and MTES_RS08520 and MTES_RS11805 and MTES_RS02385 and MTES_RS06170

92. 8-methyl-3-hydroxy-decanoyl-ACP hydro-lyase, EC 4.2.1.0
   8-methyl-3-hydroxy-decanoyl-ACP → H2O + 8-methyl-trans-dec-2-enoyl-ACP  (cytosol)

93. 8-methyl-trans-dec-2-enoyl-ACP:NADP+ oxidoreductase (A-specific), EC 1.3.1.0
   NADPH + H+ + 8-methyl-trans-dec-2-enoyl-ACP → NADP + 8-methyl-decanoyl-ACP  (cytosol)
   Genes: MTES_RS17750

94. 8-methyl-decanoyl-ACP:malonyl-[acyl-carrier-protein] C-acyltransferase (decarboxylating), EC 2.3.1.0
   Malonyl-acyl-carrierprotein- + 8-methyl-decanoyl-ACP → CO2 + ACP + 10-methyl-3-oxo-dodecanoyl-ACP  (cytosol)
   Genes: MTES_RS17005 and MTES_RS16995

95. 10-methyl-3-oxo-dodecanoyl-ACP:NADP+ oxidoreductase, EC 1.1.1.0
   NADPH + H+ + 10-methyl-3-oxo-dodecanoyl-ACP ⇌ NADP + 10-methyl-3-hydroxy-dodecanoyl-ACP  (cytosol)
   Genes: MTES_RS05475 and MTES_RS08110 and MTES_RS12620 and MTES_RS18020 and MTES_RS10440 and MTES_RS09830 and MTES_RS08930 and MTES_RS08520 and MTES_RS11805 and MTES_RS02385 and MTES_RS06170

96. 10-methyl-3-hydroxy-dodecanoyl-ACP hydro-lyase, EC 4.2.1.0
   10-methyl-3-hydroxy-dodecanoyl-ACP → H2O + 10-methyl-trans-dodec-2-enoyl-ACP  (cytosol)

97. 10-methyl-trans-dodec-2-enoyl-ACP:NADP+ oxidoreductase (A-specific), EC 1.3.1.0
   NADPH + H+ + 10-methyl-trans-dodec-2-enoyl-ACP → NADP + 10-methyl-dodecanoyl-ACP  (cytosol)
   Genes: MTES_RS17750

98. 10-methyl-dodecanoyl-ACP:malonyl-[acyl-carrier-protein] C-acyltransferase (decarboxylating), EC 2.3.1.0
   Malonyl-acyl-carrierprotein- + 10-methyl-dodecanoyl-ACP → CO2 + ACP + 12-methyl-3-oxo-tetra-decanoyl-ACP  (cytosol)
   Genes: MTES_RS17005 and MTES_RS16995

99. 12-methyl-3-oxo-tetra-decanoyl-ACP:NADP+ oxidoreductase, EC 1.1.1.0
   NADPH + H+ + 12-methyl-3-oxo-tetra-decanoyl-ACP ⇌ NADP + 12-methyl-3-hydroxy-tetra-decanoyl-ACP  (cytosol)
   Genes: MTES_RS05475 and MTES_RS08110 and MTES_RS09830 and MTES_RS18020 and MTES_RS12620 and MTES_RS10440 and MTES_RS08930 and MTES_RS08520 and MTES_RS11805 and MTES_RS02385 and MTES_RS06170

100. 12-methyl-3-hydroxy-tetra-decanoyl-ACP hydro-lyase, EC 4.2.1.0
   12-methyl-3-hydroxy-tetra-decanoyl-ACP → H2O + 12-methyl-trans-tetra-dec-2-enoyl-ACP  (cytosol)

101. 12-methyl-trans-tetra-dec-2-enoyl-ACP:NADP+ oxidoreductase (A-specific), EC 1.3.1.0
   NADPH + H+ + 12-methyl-trans-tetra-dec-2-enoyl-ACP → NADP + 12-methyl-tetra-decanoyl-ACP  (cytosol)
   Genes: MTES_RS17750

102. 12-methyl-tetra-decanoyl-ACP:malonyl-[acyl-carrier-protein] C-acyltransferase (decarboxylating), EC 2.3.1.0
   Malonyl-acyl-carrierprotein- + 12-methyl-tetra-decanoyl-ACP → CO2 + ACP + 14-methyl-3-oxo-hexa-decanoyl-ACP  (cytosol)
   Genes: MTES_RS17005 and MTES_RS16995

103. 14-methyl-3-oxo-hexa-decanoyl-ACP:NADP+ oxidoreductase, EC 1.1.1.0
   NADPH + H+ + 14-methyl-3-oxo-hexa-decanoyl-ACP ⇌ NADP + 14-methyl-3-hydroxy-hexa-decanoyl-ACP  (cytosol)
   Genes: MTES_RS05475 and MTES_RS08110 and MTES_RS18020 and MTES_RS12620 and MTES_RS10440 and MTES_RS09830 and MTES_RS08930 and MTES_RS08520 and MTES_RS11805 and MTES_RS02385 and MTES_RS06170